Cardiolipin Biosynthesis CL(20:4(5Z,8Z,11Z,14Z)/20:4(5Z,8Z,11Z,14Z)/22:6(4Z,7Z,10Z,13Z,16Z,19Z)/18:1(11Z)) (SMP0079928, PW080944)

Organism: Bos taurus
Category: Metabolic

Summary:
Cardiolipin (CL) is an important component of the inner mitochondrial membrane where it constitutes about 20% of the total lipid composition. It is essential for the optimal function of numerous enzymes that are involved in mitochondrial energy metabolism. (Wikipedia) Cardiolipin biosynthesis occurs mainly in the mitochondria, but there also exists an alternative synthesis route for CDP-diacylglycerol that takes place in the endoplasmic reticulum. This second route may supplement this pathway. All membrane-localized enzymes are coloured dark green in the image. First, dihydroxyacetone phosphate (or glycerone phosphate) from glycolysis is used by the cytosolic enzyme glycerol-3-phosphate dehydrogenase [NAD(+)] to synthesize sn-glycerol 3-phosphate. Second, the mitochondrial outer membrane enzyme glycerol-3-phosphate acyltransferase esterifies an acyl-group to the sn-1 position of sn-glycerol 3-phosphate to form 1-acyl-sn-glycerol 3-phosphate (lysophosphatidic acid or LPA). Third, the enzyme 1-acyl-sn-glycerol-3-phosphate acyltransferase converts LPA into phosphatidic acid (PA or 1,2-diacyl-sn-glycerol 3-phosphate) by esterifying an acyl-group to the sn-2 position of the glycerol backbone. PA is then transferred to the inner mitochondrial membrane to continue cardiolipin synthesis. Fourth, magnesium-dependent phosphatidate cytidylyltransferase catalyzes the conversion of PA into CDP-diacylglycerol. Fifth, CDP-diacylglycerol--glycerol-3-phosphate 3-phosphatidyltransferase synthesizes phosphatidylglycerophosphate (PGP). Sixth, phosphatidylglycerophosphatase and protein-tyrosine phosphatase dephosphorylates PGP to form phosphatidylglycerol (PG). Last, cardiolipin synthase catalyzes the synthesis of cardiolipin by transferring a phosphatidyl group from a second CDP-diacylglycerol to PG. It requires a divalent metal cation cofactor.

Proteins:
Glycerol-3-phosphate dehydrogenase [NAD(+)], cytoplasmic (GPD1, Q5EA88); Phosphatidate cytidylyltransferase 2 (CDS2, A0JNC1); Dihydroxyacetone phosphate acyltransferase (GNPAT, A4IF87); CDP-diacylglycerol--glycerol-3-phosphate 3-phosphatidyltransferase, mitochondrial (PGS1, Q2KJ28); CRLS1 protein (CRLS1, A5PJS7); Protein tyrosine phosphatase, mitochondrial 1 (PTPMT1, Q2NKZ7); 1-acyl-sn-glycerol-3-phosphate acyltransferase delta (AGPAT4, Q5E9R2)

Metabolites:
Arachidonyl-CoA; CDP-DG(20:4(5Z,8Z,11Z,14Z)/20:4(5Z,8Z,11Z,14Z)); CDP-DG(22:6(4Z,7Z,10Z,13Z,16Z,19Z)/18:1(11Z)); CL(20:4(5Z,8Z,11Z,14Z)/20:4(5Z,8Z,11Z,14Z)/22:6(4Z,7Z,10Z,13Z,16Z,19Z)/18:1(11Z)); Coenzyme A; Cytidine monophosphate; Cytidine triphosphate; Dihydroxyacetone phosphate; Glycerol 3-phosphate; Hydrogen Ion; LPA(20:4(5Z,8Z,11Z,14Z)/0:0); NAD; NADH; PA(20:4(5Z,8Z,11Z,14Z)/20:4(5Z,8Z,11Z,14Z)); PG(20:4(5Z,8Z,11Z,14Z)/20:4(5Z,8Z,11Z,14Z)); PGP(20:4(5Z,8Z,11Z,14Z)/20:4(5Z,8Z,11Z,14Z)); Phosphate; Pyrophosphate; Water

Steps:
1. NADH + Dihydroxyacetone phosphate + Hydrogen Ion => NAD + Glycerol 3-phosphate; catalysed by Glycerol-3-phosphate dehydrogenase [NAD(+)], cytoplasmic (GPD1)
2. Arachidonyl-CoA + Glycerol 3-phosphate => Coenzyme A + LPA(20:4(5Z,8Z,11Z,14Z)/0:0); catalysed by Dihydroxyacetone phosphate acyltransferase (GNPAT)
3. LPA(20:4(5Z,8Z,11Z,14Z)/0:0) + Arachidonyl-CoA => Coenzyme A + PA(20:4(5Z,8Z,11Z,14Z)/20:4(5Z,8Z,11Z,14Z)); catalysed by 1-acyl-sn-glycerol-3-phosphate acyltransferase delta (AGPAT4)
4. Transport: PA(20:4(5Z,8Z,11Z,14Z)/20:4(5Z,8Z,11Z,14Z)) [Mitochondrial Outer Membrane] => PA(20:4(5Z,8Z,11Z,14Z)/20:4(5Z,8Z,11Z,14Z)) [Mitochondrial Inner Membrane]
5. Cytidine triphosphate + PA(20:4(5Z,8Z,11Z,14Z)/20:4(5Z,8Z,11Z,14Z)) => Pyrophosphate + CDP-DG(20:4(5Z,8Z,11Z,14Z)/20:4(5Z,8Z,11Z,14Z)); catalysed by Phosphatidate cytidylyltransferase 2 (CDS2); EC 2.7.7.41
6. CDP-DG(20:4(5Z,8Z,11Z,14Z)/20:4(5Z,8Z,11Z,14Z)) + Glycerol 3-phosphate => Cytidine monophosphate + PGP(20:4(5Z,8Z,11Z,14Z)/20:4(5Z,8Z,11Z,14Z)); catalysed by CDP-diacylglycerol--glycerol-3-phosphate 3-phosphatidyltransferase, mitochondrial (PGS1); EC 2.7.8.5
7. Water + PGP(20:4(5Z,8Z,11Z,14Z)/20:4(5Z,8Z,11Z,14Z)) => Phosphate + PG(20:4(5Z,8Z,11Z,14Z)/20:4(5Z,8Z,11Z,14Z)); catalysed by Protein tyrosine phosphatase, mitochondrial 1 (PTPMT1)
8. CDP-DG(22:6(4Z,7Z,10Z,13Z,16Z,19Z)/18:1(11Z)) + PG(20:4(5Z,8Z,11Z,14Z)/20:4(5Z,8Z,11Z,14Z)) => Cytidine monophosphate + CL(20:4(5Z,8Z,11Z,14Z)/20:4(5Z,8Z,11Z,14Z)/22:6(4Z,7Z,10Z,13Z,16Z,19Z)/18:1(11Z)); catalysed by CRLS1 protein (CRLS1)

Linked pathways:
Glycolysis via Dihydroxyacetone phosphate